Cardiolipin Biosynthesis CL(a-13:0/i-12:0/i-22:0/a-25:0)[rac] (PW381708)

Organism: Homo sapiens
Category: Metabolic

Description
Cardiolipin (CL) is an important component of the inner mitochondrial membrane where it constitutes about 20% of the total lipid composition. It is essential for the optimal function of numerous enzymes that are involved in mitochondrial energy metabolism (Wikipedia). Cardiolipin biosynthesis occurs mainly in the mitochondria, but there also exists an alternative synthesis route for CDP-diacylglycerol that takes place in the endoplasmic reticulum. This second route may supplement this pathway. All membrane-localized enzymes are coloured dark green in the image. First, dihydroxyacetone phosphate (or glycerone phosphate) from glycolysis is used by the cytosolic enzyme glycerol-3-phosphate dehydrogenase [NAD(+)] to synthesize sn-glycerol 3-phosphate. Second, the mitochondrial outer membrane enzyme glycerol-3-phosphate acyltransferase esterifies an acyl-group to the sn-1 position of sn-glycerol 3-phosphate to form 1-acyl-sn-glycerol 3-phosphate (lysophosphatidic acid or LPA). Third, the enzyme 1-acyl-sn-glycerol-3-phosphate acyltransferase converts LPA into phosphatidic acid (PA or 1,2-diacyl-sn-glycerol 3-phosphate) by esterifying an acyl-group to the sn-2 position of the glycerol backbone. PA is then transferred to the inner mitochondrial membrane to continue cardiolipin synthesis. Fourth, magnesium-dependent phosphatidate cytidylyltransferase catalyzes the conversion of PA into CDP-diacylglycerol. Fifth, CDP-diacylglycerol--glycerol-3-phosphate 3-phosphatidyltransferase synthesizes phosphatidylglycerophosphate (PGP). Sixth, phosphatidylglycerophosphatase and protein-tyrosine phosphatase dephosphorylates PGP to form phosphatidylglycerol (PG). Last, cardiolipin synthase catalyzes the synthesis of cardiolipin by transferring a phosphatidyl group from a second CDP-diacylglycerol to PG. It requires a divalent metal cation cofactor.

Proteins
Glycerol-3-phosphate dehydrogenase [NAD(+)], cytoplasmic (GPD1, P21695); 1-Acyl-sn-glycerol-3-phosphate acyltransferase epsilon (AGPAT5, Q9NUQ2); Phosphatidate cytidylyltransferase 2 (CDS2, O95674); CDP-diacylglycerol--glycerol-3-phosphate 3-phosphatidyltransferase, mitochondrial (PGS1, Q32NB8); Phosphatidylglycerophosphatase and protein-tyrosine phosphatase 1 (PTPMT1, Q8WUK0); Cardiolipin synthase (CRLS1, Q9UJA2); Glycerol-3-phosphate acyltransferase

Genes in the diagram
GPAM

Metabolites
Anteisotridecanoyl-CoA; CDP-DG(a-13:0/i-12:0); CDP-DG(i-22:0/a-25:0); Coenzyme A; Cytidine monophosphate; Cytidine triphosphate; Dihydroxyacetone phosphate; Glycerol 3-phosphate; Hydrogen Ion; Isododecanoyl-CoA; LysoPA(a-13:0/0:0); NAD; NADH; PA(a-13:0/i-12:0); PG(16:0/16:0); PGP(a-13:0/i-12:0); Phosphate; Pyrophosphate; Water

Reactions among these elements
1. Dihydroxyacetone phosphate + NADH => Glycerol 3-phosphate + NAD; enzyme: Glycerol-3-phosphate dehydrogenase [NAD(+)], cytoplasmic (GPD1)
2. Anteisotridecanoyl-CoA + Glycerol 3-phosphate => Coenzyme A + LysoPA(a-13:0/0:0); enzyme: Glycerol-3-phosphate acyltransferase (GPAM)
3. LysoPA(a-13:0/0:0) + Isododecanoyl-CoA => PA(a-13:0/i-12:0) + Coenzyme A; enzyme: 1-Acyl-sn-glycerol-3-phosphate acyltransferase epsilon (AGPAT5)
4. Cytidine triphosphate + PA(a-13:0/i-12:0) => Pyrophosphate + CDP-DG(a-13:0/i-12:0); enzyme: Phosphatidate cytidylyltransferase 2 (CDS2)
5. CDP-DG(a-13:0/i-12:0) + Glycerol 3-phosphate => PGP(a-13:0/i-12:0) + Cytidine monophosphate; enzyme: CDP-diacylglycerol--glycerol-3-phosphate 3-phosphatidyltransferase, mitochondrial (PGS1)

References
PMID 16678169, PMID 21173190, PMID 22409430, PMID 16460752